Pentose phosphate pathway in an organism or community that the file does not name
Subsystem of CL_bin_12_pep (JianfengLiu1/Biohydrogen_GEMs_iMeta), a genome-scale metabolic model of an organism or community that the file does not name. It holds 8 reactions and 7 genes.
The model file names no subsystems; reactions are grouped by the subsystem or pathway that their identifiers have in BiGG, VMH, KEGG or MetaCyc, so a group may be only a fragment of its pathway.

- Beta D glucose 6 phosphate + NADP+ → 6-phospho-D-glucono-1,5-lactone + H+ + NADPH in the cytosol. Beta-D-Glucose-6-phosphate NADP+ 1-oxoreductase (EC 1.1.1.363, 1.1.1.49), encoded by CL_bin_12_GM000767.
- D-Glucose 6-phosphate + NADP+ ⇌ 6-phospho-D-glucono-1,5-lactone + H+ + NADPH in the cytosol. Glucose 6-phosphate dehydrogenase (EC 1.1.1.363, 1.1.1.49), encoded by CL_bin_12_GM000767.
- 6-phospho-D-glucono-1,5-lactone + H2O → 6-Phospho-D-gluconate + H+ in the cytosol. 6-phosphogluconolactonase (EC 3.1.1.31), encoded by CL_bin_12_GM001373.
- 6-Phospho-D-gluconate + NADP+ → CO2 + NADPH + D-Ribulose 5-phosphate in the cytosol. Phosphogluconate dehydrogenase (EC 1.1.1.351, 1.1.1.44), encoded by CL_bin_12_GM000766 or CL_bin_12_GM001032.
- D-Ribulose 5-phosphate ⇌ D-Xylulose 5-phosphate in the cytosol. Ribulose 5-phosphate 3-epimerase (EC 5.1.3.1), encoded by CL_bin_12_GM000450.
- Phosphate + D-Xylulose 5-phosphate → Acetyl phosphate + Glyceraldehyde 3-phosphate + H2O in the cytosol. Phosphoketolase (xylulose-5-phosphate utilizing), encoded by CL_bin_12_GM000785.
- D-Erythrose 4-phosphate + D-Xylulose 5-phosphate ⇌ D-Fructose 6-phosphate + Glyceraldehyde 3-phosphate in the cytosol. Transketolase (EC 2.2.1.1), no gene assigned.
- Alpha-D-Ribose 5-phosphate ⇌ D-Ribulose 5-phosphate in the cytosol. Ribose-5-phosphate isomerase (EC 5.3.1.6), encoded by CL_bin_12_GM000908.